Miscellaneous in Staphylococcus vitulinus F1028
Subsystem of AGORA 1.03 Staphylococcus vitulinus F1028, a genome-scale metabolic model of Staphylococcus vitulinus F1028. It holds 3 reactions and 3 genes.

1. Carboxylic Acid Dissociation
   carbon dioxide + Water ⇌ proton + Bicarbonate  (cytosol)
   Genes: g.25042.CDS.1898

2. Inorganic Triphosphatase, EC 3.6.1.25
   Water + triphosphate(5-) → proton + hydrogenphosphate + Diphosphate  (cytosol)

3. Peroxidase (Multiple Substrates), EC 1.11.1.21, 1.11.1.6, 1.11.1.7
   Hydrogen peroxide + methanol → formaldehyde + 2 Water  (cytosol)
   Genes: g.25042.CDS.2108 or g.25042.CDS.1243

Genes: g.25042.CDS.1898, g.25042.CDS.2108, g.25042.CDS.1243